A KEGG organism pathway
Organism: Streptomyces sp. ICC1 (Prokaryotes > Bacteria > Actinomycetota > Streptomyces)
The steps and any description are KEGG's general ones. This genome's genes are matched to them by orthology.
Only part of this genome's gene assignments is listed here.

Reaction sequence 1
(1) D-Fructose 6-phosphate <=> D-Mannose 6-phosphate. D-Mannose 6-phosphate <=> D-Fructose 6-phosphate (R00772, EC 5.3.1.8). Catalysed by mannose-6-phosphate isomerase: manA (DRB96_23535).
(2) D-Mannose 6-phosphate <=> D-Mannose 1-phosphate (R01818, EC 5.4.2.8). Catalysed by mannose-1-phosphate guanylyltransferase / phosphomannomutase: DRB96_39395.
(3) D-Mannose 1-phosphate => GDP-mannose. GTP + D-Mannose 1-phosphate <=> Diphosphate + GDP-mannose (R00885, EC 2.7.7.13). Catalysed by mannose-1-phosphate guanylyltransferase / phosphomannomutase: DRB96_39395.

Further reactions
GDP-mannose => GDP-4-dehydro-6-deoxy-D-mannose. GDP-mannose <=> GDP-4-dehydro-6-deoxy-D-mannose + H2O (R00888, EC 4.2.1.47). Catalysed by GDPmannose 4,6-dehydratase: gmd (DRB96_17640).
D-Fructose => D-Fructose 6-phosphate. ATP + D-Fructose <=> ADP + D-Fructose 6-phosphate (R00760, EC 2.7.1.4). Catalysed by fructokinase: DRB96_28055.
D-Fructose 1,6-bisphosphate => D-Fructose 6-phosphate. D-Fructose 1,6-bisphosphate + H2O <=> D-Fructose 6-phosphate + Orthophosphate (R00762, EC 3.1.3.11). Catalysed by fructose-1,6-bisphosphatase II: glpX (DRB96_04215).
D-Fructose 1,6-bisphosphate <=> D-Glyceraldehyde 3-phosphate. D-Fructose 1,6-bisphosphate <=> Glycerone phosphate + D-Glyceraldehyde 3-phosphate (R01068, EC 4.1.2.13). Catalysed by fructose-bisphosphate aldolase, class II: DRB96_09075.
D-Fructose 1-phosphate <=> Glycerone phosphate + D-Glyceraldehyde (R02568, EC 4.1.2.13). Catalysed by fructose-bisphosphate aldolase, class II: DRB96_09075.
D-Fructose 1-phosphate => D-Fructose 1,6-bisphosphate. ATP + D-Fructose 1-phosphate <=> ADP + D-Fructose 1,6-bisphosphate (R13203, EC 2.7.1.56). Catalysed by 1-phosphofructokinase: pfkB (DRB96_27160).
alpha-D-Glucose <=> D-Fructose (R00878, EC 5.3.1.5). Catalysed by xylose isomerase: xylA (DRB96_05645).

This pathway is Fructose and mannose metabolism - Streptomyces sp. ICC1.
KEGG pathway stii00051
Class: Metabolism > Carbohydrate metabolism

Modules complete in this genome
GDP-Man biosynthesis, Fru-6P => GDP-Man (M01000)
